Inorganic Ion Transport and Metabolism in Achromobacter xylosoxidans
Subsystem of Achromobacter xylosoxidans JMCD_G1433 (cristalzucsd/Achromobacter_xylosoxidans), a genome-scale metabolic model of Achromobacter xylosoxidans. It holds 78 reactions and 52 genes.
The model file names no subsystems; reactions are grouped by the subsystem or pathway that their identifiers have in BiGG, VMH, KEGG or MetaCyc, so a group may be only a fragment of its pathway.

1. Hydrogen sulfide oxidation
   2 O2 + Hydrogen sulfide => 2 H+ + Sulfate  (cytoplasm)

2. O2 transport via diffusion (periplasm)
   O2 [periplasm] <=> O2 [cytoplasm]
   Genes: none (spontaneous)

3. Fe-enterobactin transport via ABC system (periplasm), EC 3.6.3.34
   ATP [cytoplasm] + H2O [cytoplasm] + Fe-enterobactin [periplasm] => H+ [cytoplasm] + ADP [cytoplasm] + Phosphate [cytoplasm] + Fe-enterobactin [cytoplasm]
   Genes: (fig|222.467.peg.3414 and fig|222.467.peg.1010 and fig|222.467.peg.1009) or fig|222.467.peg.1007

4. Fe-enterobactin reduction via nadph
   Nicotinamide adenine dinucleotide phosphate - reduced + 2 Fe-enterobactin => H+ + 2 Fe2+ + Nicotinamide adenine dinucleotide phosphate + 2 Enterochelin  (cytoplasm)
   Genes: fig|222.467.peg.4204

5. Iron (Fe+2) transport out via proton antiport (periplasm)
   H+ [periplasm] + Fe2+ [cytoplasm] => Fe2+ [periplasm] + H+ [cytoplasm]
   Genes: fig|222.467.peg.1254

6. Ferroxidase, EC 1.16.3.1
   4 Fe2+ + 4 H+ + O2 => 2 H2O + 4 Iron (Fe3+)  (periplasm)
   Genes: fig|222.467.peg.5022

7. Iron (III) transport via ABC system (periplasm to cytoplasm), EC 3.6.3.30
   ATP [cytoplasm] + H2O [cytoplasm] + Iron (Fe3+) [periplasm] => H+ [cytoplasm] + ADP [cytoplasm] + Phosphate [cytoplasm] + Iron (Fe3+) [cytoplasm]

8. Iron (II) transport in via proton symport (periplasm)
   Fe2+ [periplasm] + H+ [periplasm] => H+ [cytoplasm] + Fe2+ [cytoplasm]
   Genes: fig|222.467.peg.2004

9. Iron (+2) transport in via permease (no H+)
   Fe2+ [periplasm] => Fe2+ [cytoplasm]
   Genes: fig|222.467.peg.3891

10. Ferrichrome transport via ABC system (periplasm), EC 3.6.3.34
   ATP [cytoplasm] + Ferrichrome [periplasm] + H2O [cytoplasm] => H+ [cytoplasm] + ADP [cytoplasm] + Phosphate [cytoplasm] + Ferrichrome [cytoplasm]
   Genes: fig|222.467.peg.3414 and fig|222.467.peg.1010 and fig|222.467.peg.1009

11. Iron transport from ferric-dicitrate via ABC system (periplasm)
   ATP [cytoplasm] + H2O [cytoplasm] + Fe(III)dicitrate [periplasm] => H+ [cytoplasm] + ADP [cytoplasm] + Phosphate [cytoplasm] + Iron (Fe3+) [cytoplasm] + 2 Citrate [cytoplasm]
   Genes: fig|222.467.peg.1010 and fig|222.467.peg.3414

12. Enterochelin transport (secretion periplasm)
   H+ [periplasm] + Enterochelin [periplasm] => H+ [cytoplasm] + Enterochelin [extracellular]
   Genes: fig|222.467.peg.5440

13. Enterobactin Fe(III) binding (spontaneous)
   Iron (Fe3+) + Enterochelin => Fe-enterobactin  (extracellular)
   Genes: none (spontaneous)

14. Cyanide sulfurtransferase (periplasmic), EC 2.8.1.1
   Hydrogen cyanide + Thiosulfate => Thiocyanate + H+ + Sulfite  (periplasm)
   Genes: fig|222.467.peg.6870 or fig|222.467.peg.1036

15. Copper (Cu +1) ABC transporter (periplasm), EC 3.6.3.54
   ATP [cytoplasm] + H2O [cytoplasm] + Cu+ [cytoplasm] => H+ [cytoplasm] + ADP [cytoplasm] + Phosphate [cytoplasm] + Cu+ [periplasm]
   Genes: fig|222.467.peg.559

16. Mercury (Hg+2) ABC transporter (periplasm)
   Mercury charged 2 [cytoplasm] + ATP [cytoplasm] + H2O [cytoplasm] => H+ [cytoplasm] + ADP [cytoplasm] + Phosphate [cytoplasm] + Mercury charged 2 [periplasm]
   Genes: fig|222.467.peg.559

17. NO transport (diffusion)
   Nitric oxide [periplasm] <=> Nitric oxide [cytoplasm]
   Genes: none (spontaneous)

18. Nitrious oxide transport (diffusion)
   Nitrous oxide [periplasm] <=> Nitrous oxide [cytoplasm]
   Genes: none (spontaneous)

19. Ferrichrome Fe(III)-loading reaction (spontaneous)
   Ferrichrome minus Fe(III) + Iron (Fe3+) => Ferrichrome  (extracellular)
   Genes: none (spontaneous)

20. Aerobactin Fe-loading reaction (spontaneous)
   Aerobactin minus Fe3 + Iron (Fe3+) => Aerobactin  (extracellular)
   Genes: none (spontaneous)

21. Ferroxamine Fe3-loading reaction (spontaneous)
   Iron (Fe3+) + Ferroxamine minus Fe(3) => Generic ferrioxamine-Fe-III  (extracellular)
   Genes: none (spontaneous)

22. Fe(III) hydroxamate Fe-loading reaction (spontaneaous)
   Iron (Fe3+) + Fe(III)hydoxamate, unloaded => Fe(III)hydroxamate  (extracellular)
   Genes: none (spontaneous)

23. Silver transport out via proton antiport
   H+ [extracellular] + Silver [cytoplasm] => Silver [extracellular] + H+ [cytoplasm]
   Genes: fig|222.467.peg.4580 and fig|222.467.peg.5183 and fig|222.467.peg.6423

24. Coprogen Fe-loading reaction (spontaneaous)
   Coprogen unloaded (no Fe(III)) + Iron (Fe3+) => Coprogen  (extracellular)
   Genes: none (spontaneous)

25. Sodium proton antiporter (H:NA is 2) (periplasm)
   2 H+ [periplasm] + Sodium [cytoplasm] => 2 H+ [cytoplasm] + Sodium [periplasm]
   Genes: fig|222.467.peg.4501

26. Ammonia reversible transport (periplasm)
   Ammonium [periplasm] <=> Ammonium [cytoplasm]
   Genes: fig|222.467.peg.7427

27. Nitrate transport in via nitrite antiport (periplasm)
   Nitrate [periplasm] + Nitrite [cytoplasm] => Nitrite [periplasm] + Nitrate [cytoplasm]
   Genes: fig|222.467.peg.1113 or fig|222.467.peg.1112

28. Phosphate transport via ABC system (uptake, periplasm), EC 3.6.3.27
   ATP [cytoplasm] + H2O [cytoplasm] + Phosphate [periplasm] => H+ [cytoplasm] + ADP [cytoplasm] + 2 Phosphate [cytoplasm]
   Genes: fig|222.467.peg.3108 and fig|222.467.peg.3110 and fig|222.467.peg.3109 and fig|222.467.peg.3107

29. Tungstate transport via ABC system (periplasm), EC 3.6.3.55
   ATP [cytoplasm] + Tungstate [periplasm] + H2O [cytoplasm] => H+ [cytoplasm] + ADP [cytoplasm] + Phosphate [cytoplasm] + Tungstate [cytoplasm]
   Genes: fig|222.467.peg.2954 and fig|222.467.peg.2953 and fig|222.467.peg.2952

30. Molybdate transport via ABC system (periplasm), EC 3.6.3.29
   ATP [cytoplasm] + Molybdate [periplasm] + H2O [cytoplasm] => H+ [cytoplasm] + ADP [cytoplasm] + Phosphate [cytoplasm] + Molybdate [cytoplasm]
   Genes: fig|222.467.peg.2954 and fig|222.467.peg.2953 and fig|222.467.peg.2952

31. Magnesium (Mg+2) ABC transporter (ubtake, periplasm), EC 3.6.3.2
   ATP [cytoplasm] + Magnesium [periplasm] + H2O [cytoplasm] => H+ [cytoplasm] + Magnesium [cytoplasm] + ADP [cytoplasm] + Phosphate [cytoplasm]
   Genes: fig|222.467.peg.6133

32. Magnesium (Mg+2) transport in/out via proton antiport (periplasm)
   2 H+ [cytoplasm] + Magnesium [periplasm] <=> 2 H+ [periplasm] + Magnesium [cytoplasm]

33. SO2 transport via diffusion (periplasm)
   Sulfur dioxide [periplasm] <=> Sulfur dioxide [cytoplasm]
   Genes: none (spontaneous)

34. Mercury (Hg+2) transport out via proton antiport (periplasm)
   H+ [periplasm] + Mercury charged 2 [cytoplasm] => H+ [cytoplasm] + Mercury charged 2 [periplasm]
   Genes: fig|222.467.peg.1254

35. Sodium transport out via proton antiport (cytoplasm to periplasm)
   H+ [periplasm] + Sodium [cytoplasm] => H+ [cytoplasm] + Sodium [periplasm]
   Genes: fig|222.467.peg.2410

36. Sulfate transport in via proton symport (periplasm to cytoplasm)
   H+ [periplasm] + Sulfate [periplasm] => H+ [cytoplasm] + Sulfate [cytoplasm]

37. Ferric-dicitrate transport via ABC system (periplasm)
   ATP [cytoplasm] + H2O [cytoplasm] + Fe(III)hydroxamate [periplasm] => H+ [cytoplasm] + ADP [cytoplasm] + Phosphate [cytoplasm] + Fe(III)hydroxamate [cytoplasm]
   Genes: fig|222.467.peg.3414 and fig|222.467.peg.1010

38. Calcium / sodium antiporter (1:1)
   Sodium [periplasm] + Calcium [cytoplasm] <=> Calcium [periplasm] + Sodium [cytoplasm]

39. Calcium (Ca+2) transport out via proton antiport (periplasm)
   H+ [periplasm] + Calcium [cytoplasm] => Calcium [periplasm] + H+ [cytoplasm]
   Genes: fig|222.467.peg.2410

40. Magnesium (+2) transport in via diffusion
   Magnesium [periplasm] => Magnesium [cytoplasm]
   Genes: fig|222.467.peg.5874

41. Chloride transport out via proton antiport (2:1) (periplasm)
   H+ [cytoplasm] + 2 Chloride [periplasm] => H+ [periplasm] + 2 Chloride [cytoplasm]
   Genes: fig|222.467.peg.4806

42. 23dhbsz3 Fe III transport via ABC system periplasm
   ATP [cytoplasm] + H2O [cytoplasm] + 2-3-dihydroxybenzoylserine trimer-Fe-III [periplasm] => H+ [cytoplasm] + ADP [cytoplasm] + Phosphate [cytoplasm] + 2-3-dihydroxybenzoylserine trimer-Fe-III [cytoplasm]
   Genes: fig|222.467.peg.3414 and fig|222.467.peg.1010 and fig|222.467.peg.1009 and fig|222.467.peg.1007

43. Fe(III)-(2,3-dihydroxybenzoylserine)3 reductase via NADPH
   Nicotinamide adenine dinucleotide phosphate - reduced + 2 2-3-dihydroxybenzoylserine trimer-Fe-III => 3 H+ + 2 Fe2+ + Nicotinamide adenine dinucleotide phosphate + 2 2-3-dihydroxybenzoylserine trimer  (cytoplasm)
   Genes: fig|222.467.peg.4204

44. Dicitrate Fe(III) binding (spontaneous)
   2 Citrate + Iron (Fe3+) => Fe(III)dicitrate  (extracellular)
   Genes: none (spontaneous)

45. Selenatenate transport via ABC system (periplasm)
   ATP [cytoplasm] + Selenate [periplasm] + H2O [cytoplasm] => H+ [cytoplasm] + ADP [cytoplasm] + Phosphate [cytoplasm] + Selenate [cytoplasm]
   Genes: fig|222.467.peg.966 or fig|222.467.peg.965

46. Phosphate reversible transport via symport (periplasm)
   H+ [periplasm] + Phosphate [periplasm] => H+ [cytoplasm] + Phosphate [cytoplasm]
   Genes: fig|222.467.peg.3255

47. Chloride ion transport in via diffusion (periplasm)
   Chloride [periplasm] => Chloride [cytoplasm]
   Genes: fig|222.467.peg.4806

48. Phosphate export via facillated diffusion (periplasm)
   Phosphate [cytoplasm] => Phosphate [periplasm]
   Genes: fig|222.467.peg.6865

49. Ferric-dicitrate reductase via nadph
   2 Fe(III)dicitrate + Nicotinamide adenine dinucleotide phosphate - reduced => H+ + 2 Fe2+ + Nicotinamide adenine dinucleotide phosphate + 4 Citrate  (cytoplasm)
   Genes: fig|222.467.peg.4204

50. Aminoalkylphosphonate N-acetyltransferase
   Acetyl-CoA + Aminomethylphosphonate => 2-N-acetamidomethylphosphonate + Coenzyme A  (cytoplasm)
   Genes: fig|222.467.peg.434

51. Thiosulfate transport via ABC system (periplasm), EC 3.6.3.25
   ATP [cytoplasm] + H2O [cytoplasm] + Thiosulfate [periplasm] => H+ [cytoplasm] + ADP [cytoplasm] + Phosphate [cytoplasm] + Thiosulfate [cytoplasm]
   Genes: fig|222.467.peg.6795

52. Sulfate transport via ABC system (periplasm), EC 3.6.3.25
   ATP [cytoplasm] + H2O [cytoplasm] + Sulfate [periplasm] => H+ [cytoplasm] + ADP [cytoplasm] + Phosphate [cytoplasm] + Sulfate [cytoplasm]
   Genes: fig|222.467.peg.6795

53. FMNH2-dependent monooxygenase, EC 1.14.14.5
   O2 + Isethionic acid + Reduced FMN => H+ + Sulfite + H2O + FMN + Glycolaldehyde  (cytoplasm)
   Genes: fig|222.467.peg.5242

54. FMNH2-dependent monooxygenase (ethanesulfonate)
   O2 + Reduced FMN + Ethanesulfonate => H+ + Sulfite + H2O + FMN + Acetaldehyde  (cytoplasm)
   Genes: fig|222.467.peg.5242

55. FMNH2-dependent monooxygenase (butanesulfonate), EC 1.14.14.5
   O2 + Butanesulfonate + Reduced FMN => Butanal + H+ + Sulfite + H2O + FMN  (cytoplasm)
   Genes: fig|222.467.peg.5242

56. FMNH2-dependent monooxygenase (sulfoacetate)
   O2 + Sulfoacetate + Reduced FMN => H+ + Sulfite + Glyoxylate + H2O + FMN  (cytoplasm)
   Genes: fig|222.467.peg.5242

57. FMNH2-dependent monooxygenase (methanesulfonate), EC 1.14.14.34, 1.14.14.5
   O2 + Reduced FMN + Methanesulfonate => H+ + Formaldehyde + Sulfite + H2O + FMN  (cytoplasm)
   Genes: fig|222.467.peg.5242

58. Potassium transport in via proton symport (periplasm)
   H+ [periplasm] + Potassium [periplasm] => H+ [cytoplasm] + Potassium [cytoplasm]
   Genes: fig|222.467.peg.4376 or fig|222.467.peg.4379

59. Potassium transport out via proton antiport (periplasm)
   H+ [periplasm] + Potassium [cytoplasm] => H+ [cytoplasm] + Potassium [periplasm]
   Genes: fig|222.467.peg.2410 or fig|222.467.peg.6268

60. Potassium ABC transporter (periplasm), EC 3.6.3.10, 3.6.3.12
   ATP [cytoplasm] + H2O [cytoplasm] + Potassium [periplasm] => H+ [cytoplasm] + ADP [cytoplasm] + Phosphate [cytoplasm] + Potassium [cytoplasm]
   Genes: fig|222.467.peg.6218 and fig|222.467.peg.6219 and (fig|222.467.peg.6220 or fig|222.467.peg.6220)

61. Cadmium (Cd+2) transport out via proton antiport (periplasm)
   Cadmium [cytoplasm] + H+ [periplasm] => H+ [cytoplasm] + Cadmium [periplasm]
   Genes: fig|222.467.peg.6753

62. Cadmium (+2) transport in via permease (no H+)
   Cadmium [periplasm] => Cadmium [cytoplasm]
   Genes: fig|222.467.peg.3891

63. Cadmium (Cd+2) ABC transporter (periplasm), EC 3.6.3.46, 3.6.3.3
   Cadmium [cytoplasm] + ATP [cytoplasm] + H2O [cytoplasm] => H+ [cytoplasm] + Cadmium [periplasm] + ADP [cytoplasm] + Phosphate [cytoplasm]
   Genes: fig|222.467.peg.185 or fig|222.467.peg.559

64. Zinc (Zn+2) transport via ABC system (periplasm), EC 3.6.3.5
   Zinc [periplasm] + ATP [cytoplasm] + H2O [cytoplasm] => H+ [cytoplasm] + ADP [cytoplasm] + Phosphate [cytoplasm] + Zinc [cytoplasm]
   Genes: fig|222.467.peg.4570 and fig|222.467.peg.4569 and fig|222.467.peg.4571

65. Zinc (Zn+2) ABC transporter, efflux (periplasm), EC 3.6.3.5
   Zinc [cytoplasm] + ATP [cytoplasm] + H2O [cytoplasm] => H+ [cytoplasm] + ADP [cytoplasm] + Phosphate [cytoplasm] + Zinc [periplasm]
   Genes: fig|222.467.peg.559

66. Zinc transport in via permease (no H+)
   Zinc [periplasm] => Zinc [cytoplasm]
   Genes: fig|222.467.peg.3891

67. Zinc (Zn+2) transport out via proton antiport (periplasm)
   H+ [periplasm] + Zinc [cytoplasm] => H+ [cytoplasm] + Zinc [periplasm]
   Genes: fig|222.467.peg.6753

68. Nickel transport via ABC system (uptake, periplasm), EC 3.6.3.24
   ATP [cytoplasm] + Nickel [periplasm] + H2O [cytoplasm] => H+ [cytoplasm] + Nickel [cytoplasm] + ADP [cytoplasm] + Phosphate [cytoplasm]
   Genes: fig|222.467.peg.6133

69. Nickle (Ni+2) ABC transporter (periplasm), EC 3.6.3.24
   Nickel [cytoplasm] + ATP [cytoplasm] + H2O [cytoplasm] => H+ [cytoplasm] + ADP [cytoplasm] + Phosphate [cytoplasm] + Nickel [periplasm]
   Genes: fig|222.467.peg.559

70. Nickel (+2) transport in via permease (no H+)
   Nickel [periplasm] => Nickel [cytoplasm]
   Genes: fig|222.467.peg.2554

71. Nickle (Ni+2) transport out via proton antiport (periplasm)
   Nickel [cytoplasm] + H+ [periplasm] => H+ [cytoplasm] + Nickel [periplasm]
   Genes: fig|222.467.peg.1254 or fig|222.467.peg.6753

72. Copper (Cu+2) ABC transporter (periplasm), EC 3.6.3.4
   ATP [cytoplasm] + Copper [cytoplasm] + H2O [cytoplasm] => Copper [periplasm] + H+ [cytoplasm] + ADP [cytoplasm] + Phosphate [cytoplasm]
   Genes: fig|222.467.peg.559 or fig|222.467.peg.185 or fig|222.467.peg.2644 or fig|222.467.peg.2920

73. Copper transport in via permease (no H+)
   Copper [periplasm] => Copper [cytoplasm]
   Genes: fig|222.467.peg.3891

74. Cobalt (Co+2) ABC transporter (periplasm)
   ATP [cytoplasm] + Co2+ [cytoplasm] + H2O [cytoplasm] => H+ [cytoplasm] + ADP [cytoplasm] + Phosphate [cytoplasm] + Co2+ [periplasm]
   Genes: fig|222.467.peg.559

75. Cobalt transport in via permease (no H+)
   Co2+ [periplasm] => Co2+ [cytoplasm]
   Genes: fig|222.467.peg.2554

76. Cobalt (Co+2) transport out via proton antiport (periplasm)
   H+ [periplasm] + Co2+ [cytoplasm] => H+ [cytoplasm] + Co2+ [periplasm]
   Genes: fig|222.467.peg.6753

77. Manganese transport in via permease (no H+)
   Manganese [periplasm] => Manganese [cytoplasm]
   Genes: fig|222.467.peg.3891

78. Manganese (Mn+2) transport out via proton antiport (periplasm)
   Manganese [cytoplasm] + H+ [periplasm] => H+ [cytoplasm] + Manganese [periplasm]
   Genes: fig|222.467.peg.6753

Genes: fig|222.467.peg.4376, fig|222.467.peg.4379, fig|222.467.peg.3414, fig|222.467.peg.1010, fig|222.467.peg.1009, fig|222.467.peg.1007, fig|222.467.peg.5440, fig|222.467.peg.6870, fig|222.467.peg.1036, fig|222.467.peg.559, fig|222.467.peg.5022, fig|222.467.peg.4580, fig|222.467.peg.5183, fig|222.467.peg.6423, fig|222.467.peg.6753, fig|222.467.peg.4570, fig|222.467.peg.4569, fig|222.467.peg.4571, fig|222.467.peg.2004, fig|222.467.peg.6218, fig|222.467.peg.6219, fig|222.467.peg.6220, fig|222.467.peg.4501, fig|222.467.peg.7427, fig|222.467.peg.1113, fig|222.467.peg.1112, fig|222.467.peg.3108, fig|222.467.peg.3110, fig|222.467.peg.3109, fig|222.467.peg.3107, fig|222.467.peg.2954, fig|222.467.peg.2953, fig|222.467.peg.2952, fig|222.467.peg.6133, fig|222.467.peg.185, fig|222.467.peg.2644, fig|222.467.peg.2920, fig|222.467.peg.2410, fig|222.467.peg.6268, fig|222.467.peg.1254, fig|222.467.peg.3891, fig|222.467.peg.2554, fig|222.467.peg.5874, fig|222.467.peg.4806, fig|222.467.peg.4204, fig|222.467.peg.966, fig|222.467.peg.965, fig|222.467.peg.3255, fig|222.467.peg.6865, fig|222.467.peg.434, fig|222.467.peg.6795, fig|222.467.peg.5242